AGORA2 Blautia torques ERR1204060: Vitamin B2 metabolism
Organism: Blautia torques ERR1204060
9 reactions and 12 genes.

1. 3,4-Dihydroxy-2-butanone-4-phosphate synthase, EC 4.1.99.12
   D-ribulose 5-phosphate(2-) => 3,4-dihydroxy-2-butanone 4-phosphate + Formate + H+  (cytosol)
   Genes: (ERR1204060.contigs.RAST.CDS.1293 or ERR1204060.contigs.RAST.CDS.555) and (ERR1204060.contigs.RAST.CDS.555 or ERR1204060.contigs.RAST.CDS.1293)

2. riboflavin synthase, EC 2.5.1.9
   4-(1-D-Ribitylamino)-5-aminouracil + 3,4-dihydroxy-2-butanone 4-phosphate => 6,7-Dimethyl-8-(1-D-ribityl)lumazine + 2 H2O + phosphate  (cytosol)
   Genes: ERR1204060.contigs.RAST.CDS.1294 or ERR1204060.contigs.RAST.CDS.554

3. riboflavin synthase, EC 2.5.1.9
   2 6,7-Dimethyl-8-(1-D-ribityl)lumazine => 4-(1-D-Ribitylamino)-5-aminouracil + Riboflavin  (cytosol)
   Genes: ERR1204060.contigs.RAST.CDS.1292 or ERR1204060.contigs.RAST.CDS.556

4. Riboflavin Kinase, EC 2.7.1.26
   ATP + Riboflavin => ADP + FMN + H+  (cytosol)
   Genes: ERR1204060.contigs.RAST.CDS.2809 and ERR1204060.contigs.RAST.CDS.2809

5. FMN Adenylyltransferase, EC 2.7.7.2
   ATP + FMN + H+ => FAD + Diphosphate  (cytosol)
   Genes: ERR1204060.contigs.RAST.CDS.2809 and ERR1204060.contigs.RAST.CDS.2809

6. GTP cyclohydrolase II, EC 3.5.4.25
   GTP + 3 H2O => 2,5-Diamino-6-hydroxy-4-(5-phosphoribosylamino)-pyrimidine + Formate + 2 H+ + Diphosphate  (cytosol)
   Genes: ERR1204060.contigs.RAST.CDS.1293 or ERR1204060.contigs.RAST.CDS.555

7. diaminohydroxyphosphoribosylaminopyrimidine deaminase, EC 3.5.4.26
   2,5-Diamino-6-hydroxy-4-(5-phosphoribosylamino)-pyrimidine + H2O + H+ => 5-Amino-6-(5-phosphoribosylamino)uracil + Ammonium  (cytosol)
   Genes: (ERR1204060.contigs.RAST.CDS.1291 or ERR1204060.contigs.RAST.CDS.557) and (ERR1204060.contigs.RAST.CDS.1291 or ERR1204060.contigs.RAST.CDS.557)

8. 5-amino-6-(5-phosphoribosylamino)uracil reductase, EC 1.1.1.193
   5-Amino-6-(5-phosphoribosylamino)uracil + H+ + NADPH => 5-Amino-6-(5-phosphoribitylamino)uracil + NADP+  (cytosol)
   Genes: ERR1204060.contigs.RAST.CDS.557 or ERR1204060.contigs.RAST.CDS.1291

9. GTP diphosphokinase, EC 2.7.6.5
   ATP + GTP => AMP + Guanosine 3-diphosphate 5-triphosphate + H+  (cytosol)
   Genes: ERR1204060.contigs.RAST.CDS.332 or (ERR1204060.contigs.RAST.CDS.1518 or ERR1204060.contigs.RAST.CDS.1491)